Pathway: Fatty acid metabolism - Takifugu rubripes (torafugu)
KEGG pathway tru01212
Organism: Takifugu rubripes (torafugu) (Eukaryotes > Animals > Fishes > other Teleostei)
Derived from the reference map by orthology, which does not show that the pathway is active here.
Class: Pathway map

Fatty acid biosynthesis, elongation (module M00083, complete in this genome):
1) Acetyl-[acyl-carrier protein] + Malonyl-[acyl-carrier protein] => Acetoacetyl-[acp]. Acetyl-[acyl-carrier protein] + Malonyl-[acyl-carrier protein] <=> Acetoacetyl-[acp] + CO2 + Acyl-carrier protein (R04355, EC 2.3.1.179, 2.3.1.85). Catalysed by fatty acid synthase, animal type: fasn (101069108); 3-oxoacyl-[acyl-carrier-protein] synthase II: 101075383, 115248098.
2) Acetoacetyl-[acp] => (3R)-3-Hydroxybutanoyl-[acyl-carrier protein]. (3R)-3-Hydroxybutanoyl-[acyl-carrier protein] + NADP+ <=> Acetoacetyl-[acp] + NADPH + H+ (R04533, EC 2.3.1.85, 1.1.1.-). Catalysed by fatty acid synthase, animal type: fasn; carbonyl reductase 4 / 3-oxoacyl-[acyl-carrier protein] reductase beta subunit: cbr4 (101071530).
3) (3R)-3-Hydroxybutanoyl-[acyl-carrier protein] => But-2-enoyl-[acyl-carrier protein]. (3R)-3-Hydroxybutanoyl-[acyl-carrier protein] <=> But-2-enoyl-[acyl-carrier protein] + H2O (R04428, EC 2.3.1.85). Catalysed by fatty acid synthase, animal type: fasn.
4) But-2-enoyl-[acyl-carrier protein] => Butyryl-[acp]. Butyryl-[acp] + NADP+ <=> But-2-enoyl-[acyl-carrier protein] + NADPH + H+ (R04430, EC 2.3.1.85, 1.3.1.-). Catalysed by fatty acid synthase, animal type: fasn; mitochondrial enoyl-[acyl-carrier protein] reductase / trans-2-enoyl-CoA reductase: mecr (101075341).
5) Butyryl-[acp] + Malonyl-[acyl-carrier protein] => 3-Oxohexanoyl-[acp]. Butyryl-[acp] + Malonyl-[acyl-carrier protein] <=> 3-Oxohexanoyl-[acp] + CO2 + Acyl-carrier protein (R04952, EC 2.3.1.179, 2.3.1.85). Catalysed by fatty acid synthase, animal type: fasn; 3-oxoacyl-[acyl-carrier-protein] synthase II: 101075383, 115248098.
6) 3-Oxohexanoyl-[acp] => (3R)-3-Hydroxyhexanoyl-[acyl-carrier protein]. (3R)-3-Hydroxyhexanoyl-[acyl-carrier protein] + NADP+ <=> 3-Oxohexanoyl-[acp] + NADPH + H+ (R04953, EC 2.3.1.85, 1.1.1.-). Catalysed by fatty acid synthase, animal type: fasn; carbonyl reductase 4 / 3-oxoacyl-[acyl-carrier protein] reductase beta subunit: cbr4.
7) (3R)-3-Hydroxyhexanoyl-[acyl-carrier protein] => trans-Hex-2-enoyl-[acp]. (3R)-3-Hydroxyhexanoyl-[acyl-carrier protein] <=> trans-Hex-2-enoyl-[acp] + H2O (R04954, EC 2.3.1.85). Catalysed by fatty acid synthase, animal type: fasn.
8) trans-Hex-2-enoyl-[acp] => Hexanoyl-[acp]. Hexanoyl-[acp] + NADP+ <=> trans-Hex-2-enoyl-[acp] + NADPH + H+ (R04956, EC 2.3.1.85, 1.3.1.-). Catalysed by fatty acid synthase, animal type: fasn; mitochondrial enoyl-[acyl-carrier protein] reductase / trans-2-enoyl-CoA reductase: mecr.
9) Hexanoyl-[acp] + Malonyl-[acyl-carrier protein] => 3-Oxooctanoyl-[acp]. Hexanoyl-[acp] + Malonyl-[acyl-carrier protein] <=> 3-Oxooctanoyl-[acp] + CO2 + Acyl-carrier protein (R04957, EC 2.3.1.179, 2.3.1.85). Catalysed by fatty acid synthase, animal type: fasn; 3-oxoacyl-[acyl-carrier-protein] synthase II: 101075383, 115248098.
10) 3-Oxooctanoyl-[acp] => (3R)-3-Hydroxyoctanoyl-[acyl-carrier protein]. (3R)-3-Hydroxyoctanoyl-[acyl-carrier protein] + NADP+ <=> 3-Oxooctanoyl-[acp] + NADPH + H+ (R04536, EC 2.3.1.85, 1.1.1.-). Catalysed by fatty acid synthase, animal type: fasn; carbonyl reductase 4 / 3-oxoacyl-[acyl-carrier protein] reductase beta subunit: cbr4.
11) (3R)-3-Hydroxyoctanoyl-[acyl-carrier protein] => trans-Oct-2-enoyl-[acp]. (3R)-3-Hydroxyoctanoyl-[acyl-carrier protein] <=> trans-Oct-2-enoyl-[acp] + H2O (R04537, EC 2.3.1.85). Catalysed by fatty acid synthase, animal type: fasn.
12) trans-Oct-2-enoyl-[acp] => Octanoyl-[acp]. Octanoyl-[acp] + NADP+ <=> trans-Oct-2-enoyl-[acp] + NADPH + H+ (R04959, EC 2.3.1.85, 1.3.1.-). Catalysed by fatty acid synthase, animal type: fasn; mitochondrial enoyl-[acyl-carrier protein] reductase / trans-2-enoyl-CoA reductase: mecr.
13) Octanoyl-[acp] + Malonyl-[acyl-carrier protein] => 3-Oxodecanoyl-[acp]. Octanoyl-[acp] + Malonyl-[acyl-carrier protein] <=> 3-Oxodecanoyl-[acp] + CO2 + Acyl-carrier protein (R04960, EC 2.3.1.179, 2.3.1.85). Catalysed by fatty acid synthase, animal type: fasn; 3-oxoacyl-[acyl-carrier-protein] synthase II: 101075383, 115248098.
14) 3-Oxodecanoyl-[acp] => (3R)-3-Hydroxydecanoyl-[acyl-carrier protein]. (3R)-3-Hydroxydecanoyl-[acyl-carrier protein] + NADP+ <=> 3-Oxodecanoyl-[acp] + NADPH (R04534, EC 2.3.1.85, 1.1.1.-). Catalysed by fatty acid synthase, animal type: fasn; carbonyl reductase 4 / 3-oxoacyl-[acyl-carrier protein] reductase beta subunit: cbr4.
15) (3R)-3-Hydroxydecanoyl-[acyl-carrier protein] => trans-Dec-2-enoyl-[acp]. (3R)-3-Hydroxydecanoyl-[acyl-carrier protein] <=> trans-Dec-2-enoyl-[acp] + H2O (R04535, EC 2.3.1.85). Catalysed by fatty acid synthase, animal type: fasn.
16) trans-Dec-2-enoyl-[acp] => Decanoyl-[acp]. Decanoyl-[acp] + NADP+ <=> trans-Dec-2-enoyl-[acp] + NADPH + H+ (R04962, EC 2.3.1.85, 1.3.1.-). Catalysed by fatty acid synthase, animal type: fasn; mitochondrial enoyl-[acyl-carrier protein] reductase / trans-2-enoyl-CoA reductase: mecr.
17) Decanoyl-[acp] + Malonyl-[acyl-carrier protein] => 3-Oxododecanoyl-[acp]. Decanoyl-[acp] + Malonyl-[acyl-carrier protein] <=> 3-Oxododecanoyl-[acp] + CO2 + Acyl-carrier protein (R04963, EC 2.3.1.179, 2.3.1.85). Catalysed by fatty acid synthase, animal type: fasn; 3-oxoacyl-[acyl-carrier-protein] synthase II: 101075383, 115248098.
18) 3-Oxododecanoyl-[acp] => (3R)-3-Hydroxydodecanoyl-[acyl-carrier protein]. (3R)-3-Hydroxydodecanoyl-[acyl-carrier protein] + NADP+ <=> 3-Oxododecanoyl-[acp] + NADPH + H+ (R04964, EC 2.3.1.85, 1.1.1.-). Catalysed by fatty acid synthase, animal type: fasn; carbonyl reductase 4 / 3-oxoacyl-[acyl-carrier protein] reductase beta subunit: cbr4.
19) (3R)-3-Hydroxydodecanoyl-[acyl-carrier protein] => trans-Dodec-2-enoyl-[acp]. (3R)-3-Hydroxydodecanoyl-[acyl-carrier protein] <=> trans-Dodec-2-enoyl-[acp] + H2O (R04965, EC 2.3.1.85). Catalysed by fatty acid synthase, animal type: fasn.
20) trans-Dodec-2-enoyl-[acp] => Dodecanoyl-[acyl-carrier protein]. Dodecanoyl-[acyl-carrier protein] + NADP+ <=> trans-Dodec-2-enoyl-[acp] + NADPH + H+ (R04725, EC 2.3.1.85, 1.3.1.-). Catalysed by fatty acid synthase, animal type: fasn; mitochondrial enoyl-[acyl-carrier protein] reductase / trans-2-enoyl-CoA reductase: mecr.
21) Dodecanoyl-[acyl-carrier protein] + Malonyl-[acyl-carrier protein] => 3-Oxotetradecanoyl-[acp]. Dodecanoyl-[acyl-carrier protein] + Malonyl-[acyl-carrier protein] <=> 3-Oxotetradecanoyl-[acp] + CO2 + Acyl-carrier protein (R04726, EC 2.3.1.179, 2.3.1.85). Catalysed by fatty acid synthase, animal type: fasn; 3-oxoacyl-[acyl-carrier-protein] synthase II: 101075383, 115248098.
22) 3-Oxotetradecanoyl-[acp] => (3R)-3-Hydroxytetradecanoyl-[acyl-carrier protein]. (3R)-3-Hydroxytetradecanoyl-[acyl-carrier protein] + NADP+ <=> 3-Oxotetradecanoyl-[acp] + NADPH + H+ (R04566, EC 2.3.1.85, 1.1.1.-). Catalysed by fatty acid synthase, animal type: fasn; carbonyl reductase 4 / 3-oxoacyl-[acyl-carrier protein] reductase beta subunit: cbr4.
23) (3R)-3-Hydroxytetradecanoyl-[acyl-carrier protein] => trans-Tetradec-2-enoyl-[acp]. (3R)-3-Hydroxytetradecanoyl-[acyl-carrier protein] <=> trans-Tetradec-2-enoyl-[acp] + H2O (R04568, EC 2.3.1.85). Catalysed by fatty acid synthase, animal type: fasn.
24) trans-Tetradec-2-enoyl-[acp] => Tetradecanoyl-[acp]. Tetradecanoyl-[acp] + NADP+ <=> trans-Tetradec-2-enoyl-[acp] + NADPH + H+ (R04967, EC 2.3.1.85, 1.3.1.-). Catalysed by fatty acid synthase, animal type: fasn; mitochondrial enoyl-[acyl-carrier protein] reductase / trans-2-enoyl-CoA reductase: mecr.
25) Tetradecanoyl-[acp] + Malonyl-[acyl-carrier protein] => 3-Oxohexadecanoyl-[acp]. Tetradecanoyl-[acp] + Malonyl-[acyl-carrier protein] <=> 3-Oxohexadecanoyl-[acp] + CO2 + Acyl-carrier protein (R04968, EC 2.3.1.179, 2.3.1.85). Catalysed by fatty acid synthase, animal type: fasn; 3-oxoacyl-[acyl-carrier-protein] synthase II: 101075383, 115248098.
26) 3-Oxohexadecanoyl-[acp] => (3R)-3-Hydroxypalmitoyl-[acyl-carrier protein]. (3R)-3-Hydroxypalmitoyl-[acyl-carrier protein] + NADP+ <=> 3-Oxohexadecanoyl-[acp] + NADPH + H+ (R04543, EC 2.3.1.85, 1.1.1.-). Catalysed by fatty acid synthase, animal type: fasn; carbonyl reductase 4 / 3-oxoacyl-[acyl-carrier protein] reductase beta subunit: cbr4.
27) (3R)-3-Hydroxypalmitoyl-[acyl-carrier protein] => trans-Hexadec-2-enoyl-[acp]. (3R)-3-Hydroxypalmitoyl-[acyl-carrier protein] <=> trans-Hexadec-2-enoyl-[acp] + H2O (R04544, EC 2.3.1.85). Catalysed by fatty acid synthase, animal type: fasn.
28) trans-Hexadec-2-enoyl-[acp] => Hexadecanoyl-[acp]. Hexadecanoyl-[acp] + NADP+ <=> trans-Hexadec-2-enoyl-[acp] + NADPH + H+ (R04970, EC 2.3.1.85, 1.3.1.-). Catalysed by fatty acid synthase, animal type: fasn; mitochondrial enoyl-[acyl-carrier protein] reductase / trans-2-enoyl-CoA reductase: mecr.

beta-Oxidation (module M00087, complete in this genome):
1) Palmitoyl-CoA => trans-Hexadec-2-enoyl-CoA. Palmitoyl-CoA + FAD <=> trans-Hexadec-2-enoyl-CoA + FADH2 (R01279, EC 1.3.3.6, 1.3.8.7, 1.3.8.8, 1.3.8.9). Catalysed by acyl-CoA oxidase: acox1 (101072207), acox3 (101077705); acyl-CoA dehydrogenase: acadm (101068726); long-chain-acyl-CoA dehydrogenase: acadl (101075644); very long chain acyl-CoA dehydrogenase: acadvl (101069830).
2) trans-Hexadec-2-enoyl-CoA <=> (S)-3-Hydroxyhexadecanoyl-CoA. (S)-3-Hydroxyhexadecanoyl-CoA <=> trans-Hexadec-2-enoyl-CoA + H2O (R04738, EC 4.2.1.17). Catalysed by enoyl-CoA hydratase: echs1 (101064906); enoyl-CoA hydratase / 3-hydroxyacyl-CoA dehydrogenase / 3,2-trans-enoyl-CoA isomerase: ehhadh (101073728); enoyl-CoA hydratase / long-chain 3-hydroxyacyl-CoA dehydrogenase: hadhab (101073662).
3) (S)-3-Hydroxyhexadecanoyl-CoA <=> 3-Oxopalmitoyl-CoA. (S)-3-Hydroxyhexadecanoyl-CoA + NAD+ <=> 3-Oxopalmitoyl-CoA + NADH + H+ (R04737, EC 1.1.1.211, 1.1.1.35). Catalysed by 3-hydroxyacyl-CoA dehydrogenase: hadh (101064489); enoyl-CoA hydratase / 3-hydroxyacyl-CoA dehydrogenase / 3,2-trans-enoyl-CoA isomerase: ehhadh; enoyl-CoA hydratase / long-chain 3-hydroxyacyl-CoA dehydrogenase: hadhab.
4) 3-Oxopalmitoyl-CoA <=> Tetradecanoyl-CoA + Acetyl-CoA. Tetradecanoyl-CoA + Acetyl-CoA <=> CoA + 3-Oxopalmitoyl-CoA (R03991, EC 2.3.1.16). Catalysed by acetyl-CoA acyltransferase 2: acaa2 (101062577); acetyl-CoA acyltransferase: hadhb (101076593); acetyl-CoA acyltransferase 1: acaa1 (101063902).
5) Tetradecanoyl-CoA => trans-Tetradec-2-enoyl-CoA. Tetradecanoyl-CoA + FAD <=> trans-Tetradec-2-enoyl-CoA + FADH2 (R03990, EC 1.3.3.6, 1.3.8.7, 1.3.8.8, 1.3.8.9). Catalysed by acyl-CoA oxidase: acox1, acox3; acyl-CoA dehydrogenase: acadm; long-chain-acyl-CoA dehydrogenase: acadl; very long chain acyl-CoA dehydrogenase: acadvl.
6) trans-Tetradec-2-enoyl-CoA <=> (S)-3-Hydroxytetradecanoyl-CoA. (S)-3-Hydroxytetradecanoyl-CoA <=> trans-Tetradec-2-enoyl-CoA + H2O (R04740, EC 4.2.1.17). Catalysed by enoyl-CoA hydratase: echs1; enoyl-CoA hydratase / 3-hydroxyacyl-CoA dehydrogenase / 3,2-trans-enoyl-CoA isomerase: ehhadh; enoyl-CoA hydratase / long-chain 3-hydroxyacyl-CoA dehydrogenase: hadhab.
7) (S)-3-Hydroxytetradecanoyl-CoA <=> 3-Oxotetradecanoyl-CoA. (S)-3-Hydroxytetradecanoyl-CoA + NAD+ <=> 3-Oxotetradecanoyl-CoA + NADH (R04739, EC 1.1.1.211, 1.1.1.35). Catalysed by 3-hydroxyacyl-CoA dehydrogenase: hadh; enoyl-CoA hydratase / 3-hydroxyacyl-CoA dehydrogenase / 3,2-trans-enoyl-CoA isomerase: ehhadh; enoyl-CoA hydratase / long-chain 3-hydroxyacyl-CoA dehydrogenase: hadhab.
8) 3-Oxotetradecanoyl-CoA <=> Lauroyl-CoA + Acetyl-CoA. Lauroyl-CoA + Acetyl-CoA <=> CoA + 3-Oxotetradecanoyl-CoA (R03858, EC 2.3.1.16). Catalysed by acetyl-CoA acyltransferase 2: acaa2; acetyl-CoA acyltransferase: hadhb; acetyl-CoA acyltransferase 1: acaa1.
9) Lauroyl-CoA => 2-trans-Dodecenoyl-CoA. Lauroyl-CoA + FAD <=> 2-trans-Dodecenoyl-CoA + FADH2 (R03857, EC 1.3.3.6, 1.3.8.7, 1.3.8.8). Catalysed by acyl-CoA oxidase: acox1, acox3; acyl-CoA dehydrogenase: acadm; long-chain-acyl-CoA dehydrogenase: acadl.
10) 2-trans-Dodecenoyl-CoA <=> (S)-3-Hydroxydodecanoyl-CoA. (S)-3-Hydroxydodecanoyl-CoA <=> 2-trans-Dodecenoyl-CoA + H2O (R04170, EC 4.2.1.17). Catalysed by enoyl-CoA hydratase: echs1; enoyl-CoA hydratase / 3-hydroxyacyl-CoA dehydrogenase / 3,2-trans-enoyl-CoA isomerase: ehhadh; enoyl-CoA hydratase / long-chain 3-hydroxyacyl-CoA dehydrogenase: hadhab.
11) (S)-3-Hydroxydodecanoyl-CoA <=> 3-Oxododecanoyl-CoA. (S)-3-Hydroxydodecanoyl-CoA + NAD+ <=> 3-Oxododecanoyl-CoA + NADH + H+ (R04741, EC 1.1.1.211, 1.1.1.35). Catalysed by 3-hydroxyacyl-CoA dehydrogenase: hadh; enoyl-CoA hydratase / 3-hydroxyacyl-CoA dehydrogenase / 3,2-trans-enoyl-CoA isomerase: ehhadh; enoyl-CoA hydratase / long-chain 3-hydroxyacyl-CoA dehydrogenase: hadhab.
12) 3-Oxododecanoyl-CoA <=> Decanoyl-CoA + Acetyl-CoA. Decanoyl-CoA + Acetyl-CoA <=> CoA + 3-Oxododecanoyl-CoA (R04742, EC 2.3.1.16). Catalysed by acetyl-CoA acyltransferase 2: acaa2; acetyl-CoA acyltransferase: hadhb; acetyl-CoA acyltransferase 1: acaa1.
13) Decanoyl-CoA => trans-Dec-2-enoyl-CoA. Decanoyl-CoA + FAD <=> trans-Dec-2-enoyl-CoA + FADH2 (R04754, EC 1.3.3.6, 1.3.8.7, 1.3.8.8). Catalysed by acyl-CoA oxidase: acox1, acox3; acyl-CoA dehydrogenase: acadm; long-chain-acyl-CoA dehydrogenase: acadl.
14) trans-Dec-2-enoyl-CoA <=> (S)-Hydroxydecanoyl-CoA. (S)-Hydroxydecanoyl-CoA <=> trans-Dec-2-enoyl-CoA + H2O (R04744, EC 4.2.1.17). Catalysed by enoyl-CoA hydratase: echs1; enoyl-CoA hydratase / 3-hydroxyacyl-CoA dehydrogenase / 3,2-trans-enoyl-CoA isomerase: ehhadh; enoyl-CoA hydratase / long-chain 3-hydroxyacyl-CoA dehydrogenase: hadhab.
15) (S)-Hydroxydecanoyl-CoA <=> 3-Oxodecanoyl-CoA. (S)-Hydroxydecanoyl-CoA + NAD+ <=> 3-Oxodecanoyl-CoA + NADH + H+ (R04743, EC 1.1.1.211, 1.1.1.35). Catalysed by 3-hydroxyacyl-CoA dehydrogenase: hadh; enoyl-CoA hydratase / 3-hydroxyacyl-CoA dehydrogenase / 3,2-trans-enoyl-CoA isomerase: ehhadh; enoyl-CoA hydratase / long-chain 3-hydroxyacyl-CoA dehydrogenase: hadhab.
16) 3-Oxodecanoyl-CoA <=> Octanoyl-CoA + Acetyl-CoA. Octanoyl-CoA + Acetyl-CoA <=> CoA + 3-Oxodecanoyl-CoA (R03778, EC 2.3.1.16). Catalysed by acetyl-CoA acyltransferase 2: acaa2; acetyl-CoA acyltransferase: hadhb; acetyl-CoA acyltransferase 1: acaa1.
17) Octanoyl-CoA => trans-Oct-2-enoyl-CoA. Octanoyl-CoA + FAD <=> trans-Oct-2-enoyl-CoA + FADH2 (R03777, EC 1.3.3.6, 1.3.8.7, 1.3.8.8). Catalysed by acyl-CoA oxidase: acox1, acox3; acyl-CoA dehydrogenase: acadm; long-chain-acyl-CoA dehydrogenase: acadl.
18) trans-Oct-2-enoyl-CoA <=> (S)-3-Hydroxyoctanoyl-CoA. (S)-3-Hydroxyoctanoyl-CoA <=> trans-Oct-2-enoyl-CoA + H2O (R04746, EC 4.2.1.17). Catalysed by enoyl-CoA hydratase: echs1; enoyl-CoA hydratase / 3-hydroxyacyl-CoA dehydrogenase / 3,2-trans-enoyl-CoA isomerase: ehhadh; enoyl-CoA hydratase / long-chain 3-hydroxyacyl-CoA dehydrogenase: hadhab.
19) (S)-3-Hydroxyoctanoyl-CoA <=> 3-Oxooctanoyl-CoA. (S)-3-Hydroxyoctanoyl-CoA + NAD+ <=> 3-Oxooctanoyl-CoA + NADH + H+ (R04745, EC 1.1.1.211, 1.1.1.35). Catalysed by 3-hydroxyacyl-CoA dehydrogenase: hadh; enoyl-CoA hydratase / 3-hydroxyacyl-CoA dehydrogenase / 3,2-trans-enoyl-CoA isomerase: ehhadh; enoyl-CoA hydratase / long-chain 3-hydroxyacyl-CoA dehydrogenase: hadhab.
20) 3-Oxooctanoyl-CoA <=> Hexanoyl-CoA + Acetyl-CoA. Hexanoyl-CoA + Acetyl-CoA <=> CoA + 3-Oxooctanoyl-CoA (R04747, EC 2.3.1.16). Catalysed by acetyl-CoA acyltransferase 2: acaa2; acetyl-CoA acyltransferase: hadhb; acetyl-CoA acyltransferase 1: acaa1.
21) Hexanoyl-CoA => trans-Hex-2-enoyl-CoA. Hexanoyl-CoA + FAD <=> trans-Hex-2-enoyl-CoA + FADH2 (R04751, EC 1.3.3.6, 1.3.8.1, 1.3.8.5, 1.3.8.7, 1.3.8.8). Catalysed by acyl-CoA oxidase: acox1, acox3; butyryl-CoA dehydrogenase: acads (101071269); acyl-CoA dehydrogenase: acadm; long-chain-acyl-CoA dehydrogenase: acadl; short-chain 2-methylacyl-CoA dehydrogenase: acadsb (101075946).
22) trans-Hex-2-enoyl-CoA <=> (S)-Hydroxyhexanoyl-CoA. (S)-Hydroxyhexanoyl-CoA <=> trans-Hex-2-enoyl-CoA + H2O (R04749, EC 4.2.1.17). Catalysed by enoyl-CoA hydratase: echs1; enoyl-CoA hydratase / 3-hydroxyacyl-CoA dehydrogenase / 3,2-trans-enoyl-CoA isomerase: ehhadh; enoyl-CoA hydratase / long-chain 3-hydroxyacyl-CoA dehydrogenase: hadhab.
23) (S)-Hydroxyhexanoyl-CoA <=> 3-Oxohexanoyl-CoA. (S)-Hydroxyhexanoyl-CoA + NAD+ <=> 3-Oxohexanoyl-CoA + NADH + H+ (R04748, EC 1.1.1.211, 1.1.1.35). Catalysed by 3-hydroxyacyl-CoA dehydrogenase: hadh; enoyl-CoA hydratase / 3-hydroxyacyl-CoA dehydrogenase / 3,2-trans-enoyl-CoA isomerase: ehhadh; enoyl-CoA hydratase / long-chain 3-hydroxyacyl-CoA dehydrogenase: hadhab.
24) 3-Oxohexanoyl-CoA <=> Butanoyl-CoA + Acetyl-CoA. Acetyl-CoA + Butanoyl-CoA <=> CoA + 3-Oxohexanoyl-CoA (R01177, EC 2.3.1.16, 2.3.1.9). Catalysed by acetyl-CoA C-acetyltransferase: acat2 (101073392), acat1 (101073997); acetyl-CoA acyltransferase 2: acaa2; acetyl-CoA acyltransferase: hadhb; acetyl-CoA acyltransferase 1: acaa1.
25) Butanoyl-CoA <=> Crotonoyl-CoA. Butanoyl-CoA + FAD <=> FADH2 + Crotonoyl-CoA (R01175, EC 1.3.3.6, 1.3.8.1, 1.3.8.7). Catalysed by acyl-CoA oxidase: acox1, acox3; butyryl-CoA dehydrogenase: acads; acyl-CoA dehydrogenase: acadm; short-chain 2-methylacyl-CoA dehydrogenase: acadsb.
26) Crotonoyl-CoA <=> (S)-3-Hydroxybutanoyl-CoA. (S)-3-Hydroxybutanoyl-CoA <=> Crotonoyl-CoA + H2O (R03026, EC 4.2.1.17). Catalysed by enoyl-CoA hydratase: echs1; enoyl-CoA hydratase / 3-hydroxyacyl-CoA dehydrogenase / 3,2-trans-enoyl-CoA isomerase: ehhadh; enoyl-CoA hydratase / long-chain 3-hydroxyacyl-CoA dehydrogenase: hadhab.
27) (S)-3-Hydroxybutanoyl-CoA <=> Acetoacetyl-CoA. (S)-3-Hydroxybutanoyl-CoA + NAD+ <=> Acetoacetyl-CoA + NADH + H+ (R01975, EC 1.1.1.35). Catalysed by 3-hydroxyacyl-CoA dehydrogenase: hadh; enoyl-CoA hydratase / 3-hydroxyacyl-CoA dehydrogenase / 3,2-trans-enoyl-CoA isomerase: ehhadh.
28) Acetoacetyl-CoA <=> Acetyl-CoA. 2 Acetyl-CoA <=> CoA + Acetoacetyl-CoA (R00238, EC 2.3.1.16, 2.3.1.9). Catalysed by acetyl-CoA C-acetyltransferase: acat2, acat1; acetyl-CoA acyltransferase 2: acaa2; acetyl-CoA acyltransferase: hadhb; acetyl-CoA acyltransferase 1: acaa1.

Fatty acid elongation in mitochondria (module M00085, complete in this genome):
1) Acyl-CoA + Acetyl-CoA => 3-Oxoacyl-CoA. Acyl-CoA + Acetyl-CoA <=> CoA + 3-Oxoacyl-CoA (R00391, EC 2.3.1.16). Catalysed by acetyl-CoA acyltransferase 2: acaa2; acetyl-CoA acyltransferase: hadhb.
2) 3-Oxoacyl-CoA => (3S)-3-Hydroxyacyl-CoA. (3S)-3-Hydroxyacyl-CoA + NAD+ <=> 3-Oxoacyl-CoA + NADH + H+ (R01778, EC 1.1.1.211, 1.1.1.35). Catalysed by 3-hydroxyacyl-CoA dehydrogenase: hadh; enoyl-CoA hydratase / long-chain 3-hydroxyacyl-CoA dehydrogenase: hadhab.
3) (3S)-3-Hydroxyacyl-CoA => trans-2,3-Dehydroacyl-CoA. (3S)-3-Hydroxyacyl-CoA <=> trans-2,3-Dehydroacyl-CoA + H2O (R02685, EC 4.2.1.17). Catalysed by enoyl-CoA hydratase: echs1; enoyl-CoA hydratase / long-chain 3-hydroxyacyl-CoA dehydrogenase: hadhab.
4) trans-2,3-Dehydroacyl-CoA => Acyl-CoA. Acyl-CoA + NADP+ <=> trans-2,3-Dehydroacyl-CoA + NADPH + H+ (R07162, EC 1.3.1.38). Catalysed by mitochondrial enoyl-[acyl-carrier protein] reductase / trans-2-enoyl-CoA reductase: mecr.
5) From the substrate of step 1: Butanoyl-CoA + Acetyl-CoA <=> 3-Oxohexanoyl-CoA. Reaction R01177 (acat2, acat1, acaa2, hadhb, acaa1), as in step 24 of module M00087.
6) 3-Oxohexanoyl-CoA <=> (S)-Hydroxyhexanoyl-CoA. Reaction R04748 (hadh, ehhadh, hadhab), as in step 23 of module M00087.
7) (S)-Hydroxyhexanoyl-CoA <=> trans-Hex-2-enoyl-CoA. Reaction R04749 (echs1, ehhadh, hadhab), as in step 22 of module M00087.
8) trans-Hex-2-enoyl-CoA => Hexanoyl-CoA. trans-Hex-2-enoyl-CoA + NADPH + H+ <=> Hexanoyl-CoA + NADP+ (R06985, EC 1.3.1.38). Catalysed by mitochondrial enoyl-[acyl-carrier protein] reductase / trans-2-enoyl-CoA reductase: mecr.
9) Hexanoyl-CoA + Acetyl-CoA <=> 3-Oxooctanoyl-CoA. Reaction R04747 (acaa2, hadhb, acaa1), as in step 20 of module M00087.
10) 3-Oxooctanoyl-CoA <=> (S)-3-Hydroxyoctanoyl-CoA. Reaction R04745 (hadh, ehhadh, hadhab), as in step 19 of module M00087.
11) (S)-3-Hydroxyoctanoyl-CoA <=> trans-Oct-2-enoyl-CoA. Reaction R04746 (echs1, ehhadh, hadhab), as in step 18 of module M00087.
12) trans-Oct-2-enoyl-CoA => Octanoyl-CoA. Octanoyl-CoA + NADP+ <=> trans-Oct-2-enoyl-CoA + NADPH + H+ (R03776, EC 1.3.1.38). Catalysed by mitochondrial enoyl-[acyl-carrier protein] reductase / trans-2-enoyl-CoA reductase: mecr.
13) Octanoyl-CoA + Acetyl-CoA <=> 3-Oxodecanoyl-CoA. Reaction R03778 (acaa2, hadhb, acaa1), as in step 16 of module M00087.
14) 3-Oxodecanoyl-CoA <=> (S)-Hydroxydecanoyl-CoA. Reaction R04743 (hadh, ehhadh, hadhab), as in step 15 of module M00087.
15) (S)-Hydroxydecanoyl-CoA <=> trans-Dec-2-enoyl-CoA. Reaction R04744 (echs1, ehhadh, hadhab), as in step 14 of module M00087.
16) trans-Dec-2-enoyl-CoA => Decanoyl-CoA. Decanoyl-CoA + NADP+ <=> trans-Dec-2-enoyl-CoA + NADPH + H+ (R04753, EC 1.3.1.38). Catalysed by mitochondrial enoyl-[acyl-carrier protein] reductase / trans-2-enoyl-CoA reductase: mecr.
17) Decanoyl-CoA + Acetyl-CoA <=> 3-Oxododecanoyl-CoA. Reaction R04742 (acaa2, hadhb, acaa1), as in step 12 of module M00087.
18) 3-Oxododecanoyl-CoA <=> (S)-3-Hydroxydodecanoyl-CoA. Reaction R04741 (hadh, ehhadh, hadhab), as in step 11 of module M00087.
19) (S)-3-Hydroxydodecanoyl-CoA <=> 2-trans-Dodecenoyl-CoA. Reaction R04170 (echs1, ehhadh, hadhab), as in step 10 of module M00087.
20) 2-trans-Dodecenoyl-CoA => Lauroyl-CoA. Lauroyl-CoA + NADP+ <=> 2-trans-Dodecenoyl-CoA + NADPH + H+ (R03856, EC 1.3.1.38). Catalysed by mitochondrial enoyl-[acyl-carrier protein] reductase / trans-2-enoyl-CoA reductase: mecr.
21) Lauroyl-CoA + Acetyl-CoA <=> 3-Oxotetradecanoyl-CoA. Reaction R03858 (acaa2, hadhb, acaa1), as in step 8 of module M00087.
22) 3-Oxotetradecanoyl-CoA <=> (S)-3-Hydroxytetradecanoyl-CoA. Reaction R04739 (hadh, ehhadh, hadhab), as in step 7 of module M00087.
23) (S)-3-Hydroxytetradecanoyl-CoA <=> trans-Tetradec-2-enoyl-CoA. Reaction R04740 (echs1, ehhadh, hadhab), as in step 6 of module M00087.
24) trans-Tetradec-2-enoyl-CoA => Tetradecanoyl-CoA. Tetradecanoyl-CoA + NADP+ <=> trans-Tetradec-2-enoyl-CoA + NADPH + H+ (R03989, EC 1.3.1.38). Catalysed by mitochondrial enoyl-[acyl-carrier protein] reductase / trans-2-enoyl-CoA reductase: mecr.
25) Tetradecanoyl-CoA + Acetyl-CoA <=> 3-Oxopalmitoyl-CoA. Reaction R03991 (acaa2, hadhb, acaa1), as in step 4 of module M00087.
26) 3-Oxopalmitoyl-CoA <=> (S)-3-Hydroxyhexadecanoyl-CoA. Reaction R04737 (hadh, ehhadh, hadhab), as in step 3 of module M00087.
27) (S)-3-Hydroxyhexadecanoyl-CoA <=> trans-Hexadec-2-enoyl-CoA. Reaction R04738 (echs1, ehhadh, hadhab), as in step 2 of module M00087.
28) trans-Hexadec-2-enoyl-CoA => Palmitoyl-CoA. Palmitoyl-CoA + NADP+ <=> trans-Hexadec-2-enoyl-CoA + NADPH + H+ (R01278, EC 1.3.1.38). Catalysed by mitochondrial enoyl-[acyl-carrier protein] reductase / trans-2-enoyl-CoA reductase: mecr.

beta-Oxidation, peroxisome, VLCFA (module M00861, complete in this genome):
1) (6Z,9Z,12Z,15Z,18Z,21Z)-Tetracosahexaenoyl-CoA => (2E,6Z,9Z,12Z,15Z,18Z,21Z)-Tetracosaheptaenoyl-CoA. (6Z,9Z,12Z,15Z,18Z,21Z)-Tetracosahexaenoyl-CoA + Oxygen <=> (2E,6Z,9Z,12Z,15Z,18Z,21Z)-Tetracosaheptaenoyl-CoA + Hydrogen peroxide (R07934, EC 1.3.3.6). Catalysed by acyl-CoA oxidase: acox1, acox3.
2) (2E,6Z,9Z,12Z,15Z,18Z,21Z)-Tetracosaheptaenoyl-CoA => (3R,6Z,9Z,12Z,15Z,18Z,21Z)-3-Hydroxytetracosahexaenoyl-CoA. (3R,6Z,9Z,12Z,15Z,18Z,21Z)-3-Hydroxytetracosahexaenoyl-CoA <=> (2E,6Z,9Z,12Z,15Z,18Z,21Z)-Tetracosaheptaenoyl-CoA + H2O (R07935, EC 4.2.1.119). Catalysed by (3R)-3-hydroxyacyl-CoA dehydrogenase / 3a,7a,12a-trihydroxy-5b-cholest-24-enoyl-CoA hydratase / enoyl-CoA hydratase 2: hsd17b4 (101062498).
3) (3R,6Z,9Z,12Z,15Z,18Z,21Z)-3-Hydroxytetracosahexaenoyl-CoA => (6Z,9Z,12Z,15Z,18Z,21Z)-3-Oxotetracosahexaenoyl-CoA. (3R,6Z,9Z,12Z,15Z,18Z,21Z)-3-Hydroxytetracosahexaenoyl-CoA + NAD+ <=> (6Z,9Z,12Z,15Z,18Z,21Z)-3-Oxotetracosahexaenoyl-CoA + NADH + H+ (R07936, EC 1.1.1.-). Catalysed by (3R)-3-hydroxyacyl-CoA dehydrogenase / 3a,7a,12a-trihydroxy-5b-cholest-24-enoyl-CoA hydratase / enoyl-CoA hydratase 2: hsd17b4.
4) (6Z,9Z,12Z,15Z,18Z,21Z)-3-Oxotetracosahexaenoyl-CoA => (4Z,7Z,10Z,13Z,16Z,19Z)-Docosahexaenoyl-CoA. (4Z,7Z,10Z,13Z,16Z,19Z)-Docosahexaenoyl-CoA + Acetyl-CoA <=> CoA + (6Z,9Z,12Z,15Z,18Z,21Z)-3-Oxotetracosahexaenoyl-CoA (R07937, EC 2.3.1.16, 2.3.1.176). Catalysed by acetyl-CoA acyltransferase 1: acaa1; sterol carrier protein 2: scp2a (101069006).
5) New starting compound: (6Z,9Z,12Z,15Z,18Z)-Tetracosapentaenoyl-CoA => (2E,6Z,9Z,12Z,15Z,18Z)-Tetracosahexaenoyl-CoA. (6Z,9Z,12Z,15Z,18Z)-Tetracosapentaenoyl-CoA + Oxygen <=> (2E,6Z,9Z,12Z,15Z,18Z)-Tetracosahexaenoyl-CoA + Hydrogen peroxide (R07950, EC 1.3.3.6). Catalysed by acyl-CoA oxidase: acox1, acox3.
6) (2E,6Z,9Z,12Z,15Z,18Z)-Tetracosahexaenoyl-CoA => (3R,6Z,9Z,12Z,15Z,18Z)-3-Hydroxytetracosapentaenoyl-CoA. (3R,6Z,9Z,12Z,15Z,18Z)-3-Hydroxytetracosapentaenoyl-CoA <=> (2E,6Z,9Z,12Z,15Z,18Z)-Tetracosahexaenoyl-CoA + H2O (R07951, EC 4.2.1.119). Catalysed by (3R)-3-hydroxyacyl-CoA dehydrogenase / 3a,7a,12a-trihydroxy-5b-cholest-24-enoyl-CoA hydratase / enoyl-CoA hydratase 2: hsd17b4.
7) (3R,6Z,9Z,12Z,15Z,18Z)-3-Hydroxytetracosapentaenoyl-CoA => (6Z,9Z,12Z,15Z,18Z)-3-Oxotetracosapentaenoyl-CoA. (3R,6Z,9Z,12Z,15Z,18Z)-3-Hydroxytetracosapentaenoyl-CoA + NAD+ <=> (6Z,9Z,12Z,15Z,18Z)-3-Oxotetracosapentaenoyl-CoA + NADH + H+ (R07952, EC 1.1.1.-). Catalysed by (3R)-3-hydroxyacyl-CoA dehydrogenase / 3a,7a,12a-trihydroxy-5b-cholest-24-enoyl-CoA hydratase / enoyl-CoA hydratase 2: hsd17b4.
8) (6Z,9Z,12Z,15Z,18Z)-3-Oxotetracosapentaenoyl-CoA => (4Z,7Z,10Z,13Z,16Z)-Docosapentaenoyl-CoA. (4Z,7Z,10Z,13Z,16Z)-Docosapentaenoyl-CoA + Acetyl-CoA <=> CoA + (6Z,9Z,12Z,15Z,18Z)-3-Oxotetracosapentaenoyl-CoA (R07953, EC 2.3.1.16, 2.3.1.176). Catalysed by acetyl-CoA acyltransferase 1: acaa1; sterol carrier protein 2: scp2a.

Fatty acid biosynthesis, initiation (module M00082, complete in this genome):
1) Acetyl-CoA => Malonyl-CoA. ATP + Acetyl-CoA + HCO3- <=> ADP + Orthophosphate + Malonyl-CoA (R00742, EC 6.4.1.2). Catalysed by acetyl-CoA carboxylase / biotin carboxylase 1: acaca (101061739).
2) Malonyl-CoA => Malonyl-[acyl-carrier protein]. Malonyl-CoA + Acyl-carrier protein <=> CoA + Malonyl-[acyl-carrier protein] (R01626, EC 2.3.1.39, 2.3.1.85). Catalysed by [acyl-carrier-protein] S-malonyltransferase: mcat (101074812); fatty acid synthase, animal type: fasn.
3) From the substrate of step 1: Acetyl-CoA => Acetyl-[acyl-carrier protein]. Acetyl-CoA + Acyl-carrier protein <=> CoA + Acetyl-[acyl-carrier protein] (R01624, EC 2.3.1.85). Catalysed by fatty acid synthase, animal type: fasn.
4) Acetyl-[acyl-carrier protein] + Malonyl-[acyl-carrier protein] => Acetoacetyl-[acp]. Reaction R04355 (fasn, 101075383, 115248098), as in step 1 of module M00083.

Further reactions:
  Hexadecanoic acid => Palmitoyl-CoA. ATP + Hexadecanoic acid + CoA <=> AMP + Palmitoyl-CoA + Diphosphate (R01280, EC 6.2.1.3). Catalysed by long-chain-fatty-acid---CoA ligase: acsl1a (101061833), acsl4a (101067175), acsl6 (101067794), acsl2 (101069792), 101070402, acsl5 (101070795), acsl3a (101076279), acsl3b (101079021); long-chain-fatty-acid---CoA ligase: acsbg2 (101070026), 101073255, 101073483.
  Hexadecanoyl-[acp] => Hexadecanoic acid. Hexadecanoyl-[acp] + H2O <=> Acyl-carrier protein + Hexadecanoic acid (R01706, EC 2.3.1.85). Catalysed by fatty acid synthase, animal type: fasn.
  Hexadecanoyl-[acp] => 3-Oxostearoyl-[acp]. Hexadecanoyl-[acp] + Malonyl-[acyl-carrier protein] <=> 3-Oxostearoyl-[acp] + Acyl-carrier protein + CO2 (R07762, EC 2.3.1.179, 2.3.1.199). Catalysed by 3-oxoacyl-[acyl-carrier-protein] synthase II: 101075383, 115248098; elongation of very long chain fatty acids protein 6: elovl6 (101061056), elovl6l (101064278), 101069419.
  Palmitoyl-CoA => Hexadecanoic acid. Palmitoyl-CoA + H2O <=> CoA + Hexadecanoic acid (R01274, EC 3.1.2.22). Catalysed by palmitoyl-protein thioesterase: ppt2b (101072178), ppt1 (101078772), 101079591.
  Palmitoyl-CoA => 3-Oxostearoyl-CoA. Malonyl-CoA + Palmitoyl-CoA <=> 3-Oxostearoyl-CoA + CoA + CO2 (R07758, EC 2.3.1.199). Catalysed by elongation of very long chain fatty acids protein 6: elovl6, elovl6l, 101069419.
  3-Oxostearoyl-CoA => 3-Hydroxyoctadecanoyl-CoA. 3-Oxostearoyl-CoA + NADPH + H+ <=> 3-Hydroxyoctadecanoyl-CoA + NADP+ (R07759, EC 1.1.1.330). Catalysed by 17beta-estradiol 17-dehydrogenase / very-long-chain 3-oxoacyl-CoA reductase: hsd17b12a (101067779), hsd17b12b (101069843), hsd20b2 (101072347).
  3-Hydroxyoctadecanoyl-CoA => (2E)-Octadecenoyl-CoA. 3-Hydroxyoctadecanoyl-CoA <=> (2E)-Octadecenoyl-CoA + H2O (R07760, EC 4.2.1.134). Catalysed by very-long-chain (3R)-3-hydroxyacyl-CoA dehydratase: 101065304, hacd4 (101067691), hacd2 (101070268), hacd3 (101071733), hacd1 (101071736).
  (2E)-Octadecenoyl-CoA => Stearoyl-CoA. (2E)-Octadecenoyl-CoA + NADPH + H+ <=> Stearoyl-CoA + NADP+ (R07761, EC 1.3.1.93). Catalysed by very-long-chain enoyl-CoA reductase: 101061272, tecrb (101070143), tecra (101076261).
  Links Stearoyl-CoA and Oleoyl-CoA. Stearoyl-CoA + 2 Ferrocytochrome b5 + Oxygen + 2 H+ <=> Oleoyl-CoA + 2 Ferricytochrome b5 + 2 H2O (R02222, EC 1.14.19.1). Catalysed by stearoyl-CoA desaturase (Delta-9 desaturase): scd (777946), scdb (777947).
  L-Palmitoylcarnitine => Palmitoyl-CoA. Palmitoyl-CoA + L-Carnitine <=> CoA + L-Palmitoylcarnitine (R01923, EC 2.3.1.21). Catalysed by carnitine O-palmitoyltransferase 1, liver isoform: 101062601, cpt1a2b (101063127), cpt1ab (101067027), cpt1b (101072327); carnitine O-palmitoyltransferase 2: 101070259, cpt2 (101076236), 101076461, 115247131, 115247134, 115247234.
  Malonate => Malonyl-CoA. ATP + Malonate + CoA <=> AMP + Diphosphate + Malonyl-CoA (R12300, EC 6.2.1.76, 6.2.1.-). Catalysed by malonyl-CoA/methylmalonyl-CoA synthetase: acsf3 (101063367).

Other genes on the map:
  elovl5 (101070965): elongation of very long chain fatty acids protein 5 [K10244; EC 2.3.1.199]
  elovl1a (101078198): elongation of very long chain fatty acids protein 1-like [K10247; EC 2.3.1.199]
  elovl1b (101078639): elongation of very long chain fatty acids protein 1-like [K10247; EC 2.3.1.199]
  elovl4a (101065200): elongation of very long chain fatty acids protein 4-like [K10249; EC 2.3.1.199]
  101072132: elongation of very long chain fatty acids protein 4 isoform X2 [K10249; EC 2.3.1.199]
  elovl8b (101075102): elongation of very long chain fatty acids protein 4-like [K10249; EC 2.3.1.199]
  elovl7a (101064204): elongation of very long chain fatty acids protein 7 [K10250; EC 2.3.1.199]
  hsd17b8 (101066298): estradiol 17-beta-dehydrogenase 8 isoform X1 [K13370; EC 1.1.1.62, 1.1.1.239]

Modules complete in this genome:
  beta-Oxidation, acyl-CoA synthesis (M00086)
  Fatty acid elongation in endoplasmic reticulum (M00415)
  Fatty acid biosynthesis, initiation (M00082)
  Fatty acid biosynthesis, elongation (M00083)
  Fatty acid elongation in mitochondria (M00085)
  beta-Oxidation (M00087)
  beta-Oxidation, peroxisome, VLCFA (M00861)
